Cardiolipin Biosynthesis CL(16:1(9Z)/18:0/18:2(9Z,12Z)/18:2(9Z,12Z)) (SMP0069071, PW070084)

Organism: Mus musculus
Category: Metabolite Pathway / Metabolic
Propagated by homology from SMP0027622

Steps:
1. NADH + Dihydroxyacetone phosphate + Hydrogen Ion => NAD + Glycerol 3-phosphate; catalyst: Glycerol-3-phosphate dehydrogenase [NAD(+)], cytoplasmic (Gpd1)
2. Palmitoleyl-CoA + Glycerol 3-phosphate => Coenzyme A + LPA(16:1(9Z)/0:0); catalyst: Glycerol-3-phosphate acyltransferase 1, mitochondrial (Gpam)
3. Stearoyl-CoA + LPA(16:1(9Z)/0:0) => Coenzyme A + PA(16:1(9Z)/18:0); catalyst: 1-acyl-sn-glycerol-3-phosphate acyltransferase epsilon (Agpat5)
4. Transport: PA(16:1(9Z)/18:0) [Mitochondrial Outer Membrane] => PA(16:1(9Z)/18:0) [Mitochondrial Inner Membrane]
5. PA(16:1(9Z)/18:0) + Cytidine triphosphate => Pyrophosphate + CDP-DG(16:1(9Z)/18:0); catalyst: Phosphatidate cytidylyltransferase 2 (Cds2); EC 2.7.7.41
6. CDP-DG(16:1(9Z)/18:0) + Glycerol 3-phosphate => PGP(16:1(9Z)/18:0) + Cytidine monophosphate; catalyst: CDP-diacylglycerol--glycerol-3-phosphate 3-phosphatidyltransferase, mitochondrial (Pgs1); EC 2.7.8.5
7. PGP(16:1(9Z)/18:0) + Water => PG(16:1(9Z)/18:0) + Phosphate; catalyst: Phosphatidylglycerophosphatase and protein-tyrosine phosphatase 1 (Ptpmt1)
8. CDP-DG(18:2(9Z,12Z)/18:2(9Z,12Z)) + PG(16:1(9Z)/18:0) => Cytidine monophosphate + CL(16:1(9Z)/18:0/18:2(9Z,12Z)/18:2(9Z,12Z)); catalyst: Cardiolipin synthase (CMP-forming) (Crls1)

Linked pathways:
Glycolysis via Dihydroxyacetone phosphate

Proteins:
Glycerol-3-phosphate acyltransferase 1, mitochondrial (Gpam, Q61586); Phosphatidylglycerophosphatase and protein-tyrosine phosphatase 1 (Ptpmt1, Q66GT5); CDP-diacylglycerol--glycerol-3-phosphate 3-phosphatidyltransferase, mitochondrial (Pgs1, Q8BHF7); Phosphatidate cytidylyltransferase 2 (Cds2, Q99L43); 1-acyl-sn-glycerol-3-phosphate acyltransferase epsilon (Agpat5, Q9D1E8); Cardiolipin synthase (CMP-forming) (Crls1, Q80ZM8); Glycerol-3-phosphate dehydrogenase [NAD(+)], cytoplasmic (Gpd1, P13707)

Metabolites:
CDP-DG(16:1(9Z)/18:0); CDP-DG(18:2(9Z,12Z)/18:2(9Z,12Z)); CL(16:1(9Z)/18:0/18:2(9Z,12Z)/18:2(9Z,12Z)); Coenzyme A; Cytidine monophosphate; Cytidine triphosphate; Dihydroxyacetone phosphate; Glycerol 3-phosphate; Hydrogen Ion; LPA(16:1(9Z)/0:0); NAD; NADH; PA(16:1(9Z)/18:0); PG(16:1(9Z)/18:0); PGP(16:1(9Z)/18:0); Palmitoleyl-CoA; Phosphate; Pyrophosphate; Stearoyl-CoA; Water

Summary:
Cardiolipin (CL) is an important component of the inner mitochondrial membrane where it constitutes about 20% of the total lipid composition. It is essential for the optimal function of numerous enzymes that are involved in mitochondrial energy metabolism (Wikipedia). Cardiolipin biosynthesis occurs mainly in the mitochondria, but there also exists an alternative synthesis route for CDP-diacylglycerol that takes place in the endoplasmic reticulum. This second route may supplement this pathway. All membrane-localized enzymes are coloured dark green in the image. First, dihydroxyacetone phosphate (or glycerone phosphate) from glycolysis is used by the cytosolic enzyme glycerol-3-phosphate dehydrogenase [NAD(+)] to synthesize sn-glycerol 3-phosphate. Second, the mitochondrial outer membrane enzyme glycerol-3-phosphate acyltransferase esterifies an acyl-group to the sn-1 position of sn-glycerol 3-phosphate to form 1-acyl-sn-glycerol 3-phosphate (lysophosphatidic acid or LPA). Third, the enzyme 1-acyl-sn-glycerol-3-phosphate acyltransferase converts LPA into phosphatidic acid (PA or 1,2-diacyl-sn-glycerol 3-phosphate) by esterifying an acyl-group to the sn-2 position of the glycerol backbone. PA is then transferred to the inner mitochondrial membrane to continue cardiolipin synthesis. Fourth, magnesium-dependent phosphatidate cytidylyltransferase catalyzes the conversion of PA into CDP-diacylglycerol. Fifth, CDP-diacylglycerol--glycerol-3-phosphate 3-phosphatidyltransferase synthesizes phosphatidylglycerophosphate (PGP). Sixth, phosphatidylglycerophosphatase and protein-tyrosine phosphatase dephosphorylates PGP to form phosphatidylglycerol (PG). Last, cardiolipin synthase catalyzes the synthesis of cardiolipin by transferring a phosphatidyl group from a second CDP-diacylglycerol to PG. It requires a divalent metal cation cofactor.

References:
PMID 22409430